One subsystem of Escherichia coli str. K-12 substr. MG1655 (brsynth/rpExtractSink), a genome-scale metabolic model of Escherichia coli K-12: 3 reactions and 5 genes.
The model file names no subsystems; reactions are grouped by the subsystem or pathway that their identifiers have in BiGG, VMH, KEGG or MetaCyc, so a group may be only a fragment of its pathway.

- H(+) + NADH + oxaloacetate <=> NAD(+) + (S)-malate in the cytoplasm. R29CE564 (EC 1.1.1.299, 1.1.1.37), encoded by MDH_ECOLI. Rhea 21432, 21433; KEGG R00342; MetaNetX MNXR101439.
- H2O + fumarate <=> (S)-malate in the cytoplasm. RED78552D (EC 4.2.1.2), encoded by FUMA_ECOLI or FUMB_ECOLI or FUMC_ECOLI. Rhea 12460, 12461; KEGG R01082; MetaNetX MNXR99705.
- ATP + oxaloacetate => CO2 + ADP + phosphoenolpyruvate in the cytoplasm. RED1711AE (EC 4.1.1.49), encoded by PCKA_ECOLI. Rhea 18617, 18618; KEGG R00341; MetaNetX MNXR103099.

Subsystem: metacyc:superpathway of glyoxylate cycle and fatty acid degradation